One subsystem of P3_A11 (Mvgnu/glyclact), a genome-scale metabolic model of an organism or community that the file does not name: 5 reactions and 14 genes.
The model file names no subsystems; reactions are grouped by the subsystem or pathway that their identifiers have in BiGG, VMH, KEGG or MetaCyc, so a group may be only a fragment of its pathway.

1. Methylglyoxal synthase, EC 4.2.3.3
   Dihydroxyacetone phosphate → Methylglyoxal + Phosphate  (cytosol)
   Genes: BMIGEFGA_01447 (can also be spontaneous)
   Rhea 17937, 17938; KEGG R01016; MetaNetX MNXR101551

2. Aldose reductase (methylglyoxal), EC 1.1.1.-
   H+ + Methylglyoxal + NADPH → Acetol cytosol + NADP+  (cytosol)
   Genes: BMIGEFGA_00623 or BMIGEFGA_00753 or BMIGEFGA_00920 or BMIGEFGA_00931 or BMIGEFGA_01621 or BMIGEFGA_01769 or BMIGEFGA_01849 or BMIGEFGA_03027
   Rhea 27986, 27987; KEGG R02528; MetaNetX MNXR95788

3. D-Lactaldehyde:NAD+ 1-oxidoreductase, EC 1.1.1.78, 1.1.1.79
   H+ + Methylglyoxal + NADH → D-Lactaldehyde + NAD+  (cytosol)
   Genes: BMIGEFGA_03739
   Rhea 24528, 24529; KEGG R02527; MetaNetX MNXR101008

4. Lactoylglutathione lyase, EC 4.4.1.5
   Reduced glutathione + Methylglyoxal → (R)-S-Lactoylglutathione  (cytosol)
   Genes: BMIGEFGA_01764 or BMIGEFGA_02226 or BMIGEFGA_02976
   Rhea 19069, 19070; KEGG R02530; MetaNetX MNXR100355

5. Hydroxyacylglutathione hydrolase, EC 3.1.2.6
   H2O + (R)-S-Lactoylglutathione → Reduced glutathione + H+ + D-Lactate  (cytosol)
   Genes: BMIGEFGA_03021
   Rhea 25245, 25246; KEGG R01736; MetaNetX MNXR100353

Subsystem: Methylglyoxal Metabolism